Nicotinate and nicotinamide metabolism in Hallella multisaccharivorax DSM 17128
Subsystem of 688246.3 (emmamglass/ProbioticsAndWomensHealth), a genome-scale metabolic model of Hallella multisaccharivorax DSM 17128. It holds 14 reactions and 18 genes.
The model file names no subsystems; reactions are grouped by the subsystem or pathway that their identifiers have in BiGG, VMH, KEGG or MetaCyc, so a group may be only a fragment of its pathway.
Gene identifiers with a prefix, such as pbt:ING2E5B_0323, appear to be sequence matches in KEGG and can belong to other species.

1. NAD diphosphatase (rxn38181_c), EC 3.6.1.22, 3.6.1.9
   H2O + NAD → Nicotinamide ribonucleotide + AMP + 2 H+  (cytosol)
   Genes: pbt:ING2E5B_0323 or pdt:Prede_0584

2. Atp:Nicotinamide-Nucleotide Adenylyltransferase, Nucleus (rxn35311_c), EC 2.7.7.1, 2.7.7.18
   ATP + Nicotinamide ribonucleotide ⇌ NAD + PPi  (cytosol)
   Genes: pfq:QQ39_00095 or gdj:Gdia_1083 or pdt:Prede_1177

3. Nicotinamide ribonucleotide phosphohydrolase (rxn30860_c), EC 3.1.3.5
   H2O + Nicotinamide ribonucleotide ⇌ Phosphate + N-Ribosylnicotinamide  (cytosol)
   Genes: sald:FVA74_01980 or dun:FDZ78_08885 or pdt:Prede_0894 or aio:EXH44_09750 or pdt:Prede_0289

4. N-Ribosylnicotinamide:orthophosphate ribosyltransferase (rxn01646_c), EC 2.4.2.1
   N-Ribosylnicotinamide + Phosphate ⇌ Nicotinamide + H+ + Ribose 1-phosphate  (cytosol)
   Genes: peo:AS203_02085

5. Nicotinate D-ribonucleoside:orthophosphate ribosyltransferase (rxn01647_c), EC 2.4.2.1
   Nicotinate D-ribonucleoside + Phosphate ⇌ Niacin + H+ + Ribose 1-phosphate  (cytosol)
   Genes: peo:AS203_02085

6. Nicotinate Phosphoribosyltransferase (rxn31946_c), EC 2.4.2.11
   PPi + Nicotinate ribonucleotide ⇌ PRPP + Niacin  (cytosol)
   Genes: pdt:Prede_0036

7. Nicotinamide-D-ribonucleotide amidohydrolase (rxn01669_c), EC 3.5.1.42
   H2O + Nicotinamide ribonucleotide ⇌ NH3 + Nicotinate ribonucleotide  (cytosol)
   Genes: pdt:Prede_0765

8. Deamino-NAD+ nucleotidohydrolase (rxn02154_c), EC 3.6.1.22, 3.6.1.9
   Deamido-NAD + H2O ⇌ Nicotinate ribonucleotide + AMP + 2 H+  (cytosol)
   Genes: pbt:ING2E5B_0323 or pdt:Prede_0584

9. Atp:Nicotinamide-Nucleotide Adenylyltransferase, Nucleus (rxn35310_c), EC 2.7.7.1, 2.7.7.18
   ATP + Nicotinate ribonucleotide → PPi + Deamido-NAD  (cytosol)
   Genes: pfq:QQ39_00095 or gdj:Gdia_1083 or pdt:Prede_1177

10. Nad(+) Synthase (Glutamine-Hydrolysing) (rxn33083_c), EC 6.3.5.1
   H2O + ATP + L-Glutamine + Deamido-NAD → NAD + PPi + AMP + L-Glutamate + 2 H+  (cytosol)
   Genes: pdt:Prede_2320

11. Nicotinate D-ribonucleotide phosphohydrolase (rxn02400_c), EC 3.1.3.5
   H2O + Nicotinate ribonucleotide → Phosphate + Nicotinate D-ribonucleoside  (cytosol)
   Genes: sald:FVA74_01980 or dun:FDZ78_08885 or pdt:Prede_0894 or aio:EXH44_09750 or pdt:Prede_0289

12. Rxnbwi-19.X (rxn38696_c), EC 2.7.1.23
   ATP + NAD ⇌ NADP + ADP + H+  (cytosol)
   Genes: pdt:Prede_1132

13. L-Aspartate Oxidase (rxn20003_c), EC 1.4.3.16
   O2 + L-Aspartate → H2O2 + Iminoaspartate  (cytosol)
   Genes: pje:CRM71_09565

14. Quinolinate Synthase (rxn20661_c), EC 2.5.1.72
   Glycerone-phosphate + Iminoaspartate → Quinolinate + 2 H2O + Phosphate + H+  (cytosol)
   Genes: saga:M5M_19155 or pru:PRU_2530